887929.3 (emmamglass/ProbioticsAndWomensHealth): alpha-Linolenic acid metabolism
Organism: Pseudoramibacter alactolyticus ATCC 23263
3 reactions and 1 gene.
The model file names no subsystems; reactions are grouped by the subsystem or pathway that their identifiers have in BiGG, VMH, KEGG or MetaCyc, so a group may be only a fragment of its pathway.
The model names genes by KEGG entries, such as hhb:Hhub_3356. These are probably homologs, not this organism's own genes.

- (+)-7-Isojasmonic acid CoA + Acetyl-CoA <-> 3-Oxo-OPC4-CoA + CoA in the cytosol. rxn07689 (EC 2.3.1.16), encoded by hhb:Hhub_3356.
- OPC6-CoA + Acetyl-CoA <-> 3-Oxo-OPC8-CoA + CoA in the cytosol. rxn07681 (EC 2.3.1.16), encoded by hhb:Hhub_3356.
- OPC4-CoA + Acetyl-CoA <-> 3-Oxo-OPC6-CoA + CoA in the cytosol. rxn07685 (EC 2.3.1.16), encoded by hhb:Hhub_3356.